Gut microbiome atlas model msp_0946: Histidine metabolism
Organism: Collinsella intestinalis (metagenomic species pangenome msp_0946)
5 reactions.
The model file names no subsystems; reactions are grouped by the subsystem or pathway that their identifiers have in BiGG, VMH, KEGG or MetaCyc, so a group may be only a fragment of its pathway.

reaction | equation | compartment | EC | gene rule | PMID
1-(5-Phospho-D-ribosyl)-ATP:pyrophosphate phosphoribosyl-transferase | ATP + PRPP -> PPi + Phosphoribosyl-ATP | cytosol | 2.4.2.17 | - | -
5-Formiminotetrahydrofolate:L-glutamate N-formiminotransferase | L-Glutamate + 5-Formiminotetrahydrofolate <-> Tetrahydrofolate + N-Formimino-L-glutamate | cytosol | 2.1.2.5 | - | -
4-imidazolone-5-propanoate amidohydrolase | H2O + 4-Imidazolone-5-propanoate -> N-Formimino-L-glutamate | cytosol | 3.5.2.7 | - | -
L-Histidinol-phosphate phosphohydrolase | H2O + L-histidinol-phosphate -> Phosphate + H+ + L-Histidinol | cytosol | 3.1.3.15 | - | -
Imidazole acetaldehyde:NAD+ oxidoreductase | H2O + NAD + Imidazole acetaldehyde -> NADH + 2 H+ + 4-Imidazoleacetate | cytosol | 1.2.1.3 | - | -